One subsystem of SRR9205914.asm1 (Gibbons-Lab/2021_microbiome_course_data), a genome-scale metabolic model of an organism or community that the file does not name: 4 reactions and 2 genes.
The model file names no subsystems; reactions are grouped by the subsystem or pathway that their identifiers have in BiGG, VMH, KEGG or MetaCyc, so a group may be only a fragment of its pathway.

1. Dihydropyrimidinase (dihydrothymine), EC 3.5.2.2
   5,6-Dihydrothymine + H2O → 3-Ureidoisobutyrate + H+  (cytosol)
   Genes: k141_1_45

2. Beta-ureidopropionase (D-3-amino-isobutanoate forming)
   3-Ureidoisobutyrate + H2O + 2 H+ → D-3-Amino-isobutanoate + CO2 + Ammonium  (cytosol)

3. Dihydrouracil dehydrogenase (NADP), EC 1.3.1.2
   5,6-dihydrouracil + NADP+ ⇌ H+ + NADPH + Uracil  (cytosol)
   Genes: k141_1_41

4. Dihydrothymin dehydrogenase (NADP), EC 1.3.1.2
   5,6-Dihydrothymine + NADP+ ⇌ H+ + NADPH + Thymine  (cytosol)
   Genes: k141_1_41

Genes: k141_1_45, k141_1_41

Subsystem: Pyrimidine catabolism